Arf-GAP with coiled-coil, ANK repeat and PH domain-containing protein 2 (gene ACAP2, UniProt Q15057, HMDBP10976, locus 3q29); also called Centaurin-beta-2, Cnt-b2 (part 7 of 11)

Organism: Homo sapiens

Associated metabolites
PA(20:5(5Z,8Z,11Z,14Z,16E)-OH(18)/16:0); PA(20:5(5Z,8Z,11Z,14Z,16E)-OH(18)/16:1(9Z)); PA(20:5(5Z,8Z,11Z,14Z,16E)-OH(18)/17:0); PA(20:5(5Z,8Z,11Z,14Z,16E)-OH(18)/18:0); PA(20:5(5Z,8Z,11Z,14Z,16E)-OH(18)/18:1(11Z)); PA(20:5(5Z,8Z,11Z,14Z,16E)-OH(18)/18:1(9Z)); PA(20:5(5Z,8Z,11Z,14Z,16E)-OH(18)/18:2(9Z,11Z)); PA(20:5(5Z,8Z,11Z,14Z,16E)-OH(18)/18:2(9Z,12Z)); PA(20:5(5Z,8Z,11Z,14Z,16E)-OH(18)/18:3(6Z,9Z,12Z)); PA(20:5(5Z,8Z,11Z,14Z,16E)-OH(18)/18:3(9Z,12Z,15Z)); PA(20:5(5Z,8Z,11Z,14Z,16E)-OH(18)/18:4(6Z,9Z,12Z,15Z)); PA(20:5(5Z,8Z,11Z,14Z,16E)-OH(18)/19:0); PA(20:5(5Z,8Z,11Z,14Z,16E)-OH(18)/19:2(10Z,13Z)); PA(20:5(5Z,8Z,11Z,14Z,16E)-OH(18)/20:0); PA(20:5(5Z,8Z,11Z,14Z,16E)-OH(18)/20:1(11Z)); PA(20:5(5Z,8Z,11Z,14Z,16E)-OH(18)/20:2(11Z,14Z)); PA(20:5(5Z,8Z,11Z,14Z,16E)-OH(18)/20:3(5Z,8Z,11Z)); PA(20:5(5Z,8Z,11Z,14Z,16E)-OH(18)/20:3(8Z,11Z,14Z)); PA(20:5(5Z,8Z,11Z,14Z,16E)-OH(18)/20:4(5Z,8Z,11Z,14Z)); PA(20:5(5Z,8Z,11Z,14Z,16E)-OH(18)/20:4(8Z,11Z,14Z,17Z)); PA(20:5(5Z,8Z,11Z,14Z,16E)-OH(18)/20:5(5Z,8Z,11Z,14Z,17Z)); PA(20:5(5Z,8Z,11Z,14Z,16E)-OH(18)/21:0); PA(20:5(5Z,8Z,11Z,14Z,16E)-OH(18)/22:0); PA(20:5(5Z,8Z,11Z,14Z,16E)-OH(18)/22:1(13Z)); PA(20:5(5Z,8Z,11Z,14Z,16E)-OH(18)/22:2(13Z,16Z)); PA(20:5(5Z,8Z,11Z,14Z,16E)-OH(18)/22:4(7Z,10Z,13Z,16Z)); PA(20:5(5Z,8Z,11Z,14Z,16E)-OH(18)/22:5(4Z,7Z,10Z,13Z,16Z)); PA(20:5(5Z,8Z,11Z,14Z,16E)-OH(18)/22:5(7Z,10Z,13Z,16Z,19Z)); PA(20:5(5Z,8Z,11Z,14Z,16E)-OH(18)/22:6(4Z,7Z,10Z,13Z,16Z,19Z)); PA(20:5(5Z,8Z,11Z,14Z,16E)-OH(18)/24:0); PA(20:5(5Z,8Z,11Z,14Z,16E)-OH(18)/24:1(15Z)); PA(20:5(5Z,8Z,11Z,14Z,16E)-OH(18)/2:0); PA(20:5(5Z,8Z,11Z,14Z,16E)-OH(18)/8:0); PA(20:5(5Z,8Z,11Z,14Z,16E)-OH(18)/a-13:0); PA(20:5(5Z,8Z,11Z,14Z,16E)-OH(18)/a-15:0); PA(20:5(5Z,8Z,11Z,14Z,16E)-OH(18)/a-17:0); PA(20:5(5Z,8Z,11Z,14Z,16E)-OH(18)/a-21:0); PA(20:5(5Z,8Z,11Z,14Z,16E)-OH(18)/a-25:0); PA(20:5(5Z,8Z,11Z,14Z,16E)-OH(18)/i-12:0); PA(20:5(5Z,8Z,11Z,14Z,16E)-OH(18)/i-13:0); PA(20:5(5Z,8Z,11Z,14Z,16E)-OH(18)/i-14:0); PA(20:5(5Z,8Z,11Z,14Z,16E)-OH(18)/i-15:0); PA(20:5(5Z,8Z,11Z,14Z,16E)-OH(18)/i-16:0); PA(20:5(5Z,8Z,11Z,14Z,16E)-OH(18)/i-17:0); PA(20:5(5Z,8Z,11Z,14Z,16E)-OH(18)/i-18:0); PA(20:5(5Z,8Z,11Z,14Z,16E)-OH(18)/i-19:0); PA(20:5(5Z,8Z,11Z,14Z,16E)-OH(18)/i-20:0); PA(20:5(5Z,8Z,11Z,14Z,16E)-OH(18)/i-21:0); PA(20:5(5Z,8Z,11Z,14Z,16E)-OH(18)/i-22:0); PA(20:5(5Z,8Z,11Z,14Z,16E)-OH(18)/i-24:0); PA(20:5(5Z,8Z,11Z,14Z,16E)-OH(18)/P-16:0); PA(20:5(5Z,8Z,11Z,14Z,16E)-OH(18R)/10:0); PA(20:5(5Z,8Z,11Z,14Z,16E)-OH(18R)/12:0); PA(20:5(5Z,8Z,11Z,14Z,16E)-OH(18R)/13:0); PA(20:5(5Z,8Z,11Z,14Z,16E)-OH(18R)/14:0); PA(20:5(5Z,8Z,11Z,14Z,16E)-OH(18R)/14:1(9Z)); PA(20:5(5Z,8Z,11Z,14Z,16E)-OH(18R)/15:0); PA(20:5(5Z,8Z,11Z,14Z,16E)-OH(18R)/16:0); PA(20:5(5Z,8Z,11Z,14Z,16E)-OH(18R)/16:1(9Z)); PA(20:5(5Z,8Z,11Z,14Z,16E)-OH(18R)/17:0); PA(20:5(5Z,8Z,11Z,14Z,16E)-OH(18R)/18:0); PA(20:5(5Z,8Z,11Z,14Z,16E)-OH(18R)/18:1(11Z)); PA(20:5(5Z,8Z,11Z,14Z,16E)-OH(18R)/18:1(9Z)); PA(20:5(5Z,8Z,11Z,14Z,16E)-OH(18R)/18:2(9Z,11Z)); PA(20:5(5Z,8Z,11Z,14Z,16E)-OH(18R)/18:2(9Z,12Z)); PA(20:5(5Z,8Z,11Z,14Z,16E)-OH(18R)/18:3(6Z,9Z,12Z)); PA(20:5(5Z,8Z,11Z,14Z,16E)-OH(18R)/18:3(9Z,12Z,15Z)); PA(20:5(5Z,8Z,11Z,14Z,16E)-OH(18R)/18:4(6Z,9Z,12Z,15Z)); PA(20:5(5Z,8Z,11Z,14Z,16E)-OH(18R)/19:0); PA(20:5(5Z,8Z,11Z,14Z,16E)-OH(18R)/19:2(10Z,13Z)); PA(20:5(5Z,8Z,11Z,14Z,16E)-OH(18R)/20:0); PA(20:5(5Z,8Z,11Z,14Z,16E)-OH(18R)/20:1(11Z)); PA(20:5(5Z,8Z,11Z,14Z,16E)-OH(18R)/20:2(11Z,14Z)); PA(20:5(5Z,8Z,11Z,14Z,16E)-OH(18R)/20:3(5Z,8Z,11Z)); PA(20:5(5Z,8Z,11Z,14Z,16E)-OH(18R)/20:3(8Z,11Z,14Z)); PA(20:5(5Z,8Z,11Z,14Z,16E)-OH(18R)/20:4(5Z,8Z,11Z,14Z)); PA(20:5(5Z,8Z,11Z,14Z,16E)-OH(18R)/20:4(8Z,11Z,14Z,17Z)); PA(20:5(5Z,8Z,11Z,14Z,16E)-OH(18R)/20:5(5Z,8Z,11Z,14Z,17Z)); PA(20:5(5Z,8Z,11Z,14Z,16E)-OH(18R)/21:0); PA(20:5(5Z,8Z,11Z,14Z,16E)-OH(18R)/22:0); PA(20:5(5Z,8Z,11Z,14Z,16E)-OH(18R)/22:1(13Z)); PA(20:5(5Z,8Z,11Z,14Z,16E)-OH(18R)/22:2(13Z,16Z)); PA(20:5(5Z,8Z,11Z,14Z,16E)-OH(18R)/22:4(7Z,10Z,13Z,16Z)); PA(20:5(5Z,8Z,11Z,14Z,16E)-OH(18R)/22:5(4Z,7Z,10Z,13Z,16Z)); PA(20:5(5Z,8Z,11Z,14Z,16E)-OH(18R)/22:5(7Z,10Z,13Z,16Z,19Z)); PA(20:5(5Z,8Z,11Z,14Z,16E)-OH(18R)/22:6(4Z,7Z,10Z,13Z,16Z,19Z)); PA(20:5(5Z,8Z,11Z,14Z,16E)-OH(18R)/24:0); PA(20:5(5Z,8Z,11Z,14Z,16E)-OH(18R)/24:1(15Z)); PA(20:5(5Z,8Z,11Z,14Z,16E)-OH(18R)/2:0); PA(20:5(5Z,8Z,11Z,14Z,16E)-OH(18R)/8:0); PA(20:5(5Z,8Z,11Z,14Z,16E)-OH(18R)/a-13:0); PA(20:5(5Z,8Z,11Z,14Z,16E)-OH(18R)/a-15:0); PA(20:5(5Z,8Z,11Z,14Z,16E)-OH(18R)/a-17:0); PA(20:5(5Z,8Z,11Z,14Z,16E)-OH(18R)/a-21:0); PA(20:5(5Z,8Z,11Z,14Z,16E)-OH(18R)/a-25:0); PA(20:5(5Z,8Z,11Z,14Z,16E)-OH(18R)/i-12:0); PA(20:5(5Z,8Z,11Z,14Z,16E)-OH(18R)/i-13:0); PA(20:5(5Z,8Z,11Z,14Z,16E)-OH(18R)/i-14:0); PA(20:5(5Z,8Z,11Z,14Z,16E)-OH(18R)/i-15:0); PA(20:5(5Z,8Z,11Z,14Z,16E)-OH(18R)/i-16:0); PA(20:5(5Z,8Z,11Z,14Z,16E)-OH(18R)/i-17:0); PA(20:5(5Z,8Z,11Z,14Z,16E)-OH(18R)/i-18:0); PA(20:5(5Z,8Z,11Z,14Z,16E)-OH(18R)/i-19:0); PA(20:5(5Z,8Z,11Z,14Z,16E)-OH(18R)/i-20:0); PA(20:5(5Z,8Z,11Z,14Z,16E)-OH(18R)/i-21:0); PA(20:5(5Z,8Z,11Z,14Z,16E)-OH(18R)/i-22:0); PA(20:5(5Z,8Z,11Z,14Z,16E)-OH(18R)/i-24:0); PA(20:5(5Z,8Z,11Z,14Z,16E)-OH(18R)/P-16:0); PA(20:5(5Z,8Z,11Z,14Z,17Z)/14:0); PA(20:5(5Z,8Z,11Z,14Z,17Z)/14:1(9Z)); PA(20:5(5Z,8Z,11Z,14Z,17Z)/15:0); PA(20:5(5Z,8Z,11Z,14Z,17Z)/16:0); PA(20:5(5Z,8Z,11Z,14Z,17Z)/16:1(9Z)); PA(20:5(5Z,8Z,11Z,14Z,17Z)/18:0); PA(20:5(5Z,8Z,11Z,14Z,17Z)/18:1(11Z)); PA(20:5(5Z,8Z,11Z,14Z,17Z)/18:1(12Z)-2OH(9,10)); PA(20:5(5Z,8Z,11Z,14Z,17Z)/18:1(12Z)-O(9S,10R)); PA(20:5(5Z,8Z,11Z,14Z,17Z)/18:1(9Z)); PA(20:5(5Z,8Z,11Z,14Z,17Z)/18:1(9Z)-O(12,13)); PA(20:5(5Z,8Z,11Z,14Z,17Z)/18:2(10E,12Z)+=O(9)); PA(20:5(5Z,8Z,11Z,14Z,17Z)/18:2(9Z,11E)+=O(13)); PA(20:5(5Z,8Z,11Z,14Z,17Z)/18:2(9Z,12Z)); PA(20:5(5Z,8Z,11Z,14Z,17Z)/18:3(10,12,15)-OH(9)); PA(20:5(5Z,8Z,11Z,14Z,17Z)/18:3(6Z,9Z,12Z)); PA(20:5(5Z,8Z,11Z,14Z,17Z)/18:3(9,11,15)-OH(13)); PA(20:5(5Z,8Z,11Z,14Z,17Z)/18:3(9Z,12Z,15Z)); PA(20:5(5Z,8Z,11Z,14Z,17Z)/18:4(6Z,9Z,12Z,15Z)); PA(20:5(5Z,8Z,11Z,14Z,17Z)/20:0); PA(20:5(5Z,8Z,11Z,14Z,17Z)/20:1(11Z)); PA(20:5(5Z,8Z,11Z,14Z,17Z)/20:2(11Z,14Z)); PA(20:5(5Z,8Z,11Z,14Z,17Z)/20:3(5Z,11Z,14Z)-O(8,9)); PA(20:5(5Z,8Z,11Z,14Z,17Z)/20:3(5Z,8Z,11Z)); PA(20:5(5Z,8Z,11Z,14Z,17Z)/20:3(5Z,8Z,11Z)-O(14R,15S)); PA(20:5(5Z,8Z,11Z,14Z,17Z)/20:3(5Z,8Z,14Z)-O(11S,12R)); PA(20:5(5Z,8Z,11Z,14Z,17Z)/20:3(6,8,11)-OH(5)); PA(20:5(5Z,8Z,11Z,14Z,17Z)/20:3(8Z,11Z,14Z)); PA(20:5(5Z,8Z,11Z,14Z,17Z)/20:3(8Z,11Z,14Z)-2OH(5,6)); PA(20:5(5Z,8Z,11Z,14Z,17Z)/20:3(8Z,11Z,14Z)-O(5,6)); PA(20:5(5Z,8Z,11Z,14Z,17Z)/20:4(5E,8Z,12Z,14Z)-OH(11R)); PA(20:5(5Z,8Z,11Z,14Z,17Z)/20:4(5Z,7E,11Z,14Z)-OH(9)); PA(20:5(5Z,8Z,11Z,14Z,17Z)/20:4(5Z,8Z,10E,14Z)-OH(12S)); PA(20:5(5Z,8Z,11Z,14Z,17Z)/20:4(5Z,8Z,11Z,13E)+=O(15)); PA(20:5(5Z,8Z,11Z,14Z,17Z)/20:4(5Z,8Z,11Z,13E)-OH(15S)); PA(20:5(5Z,8Z,11Z,14Z,17Z)/20:4(5Z,8Z,11Z,14Z)); PA(20:5(5Z,8Z,11Z,14Z,17Z)/20:4(5Z,8Z,11Z,14Z)-OH(16R)); PA(20:5(5Z,8Z,11Z,14Z,17Z)/20:4(5Z,8Z,11Z,14Z)-OH(17)); PA(20:5(5Z,8Z,11Z,14Z,17Z)/20:4(5Z,8Z,11Z,14Z)-OH(18R)); PA(20:5(5Z,8Z,11Z,14Z,17Z)/20:4(5Z,8Z,11Z,14Z)-OH(19S)); PA(20:5(5Z,8Z,11Z,14Z,17Z)/20:4(5Z,8Z,11Z,14Z)-OH(20)); PA(20:5(5Z,8Z,11Z,14Z,17Z)/20:4(6E,8Z,11Z,13E)-2OH(5S,15S)); PA(20:5(5Z,8Z,11Z,14Z,17Z)/20:4(6E,8Z,11Z,14Z)+=O(5)); PA(20:5(5Z,8Z,11Z,14Z,17Z)/20:4(6E,8Z,11Z,14Z)-OH(5S)); PA(20:5(5Z,8Z,11Z,14Z,17Z)/20:4(6Z,8E,10E,14Z)-2OH(5S,12R)); PA(20:5(5Z,8Z,11Z,14Z,17Z)/20:4(7E,9E,11Z,13E)-3OH(5S,6R,15S)); PA(20:5(5Z,8Z,11Z,14Z,17Z)/20:4(8Z,11Z,14Z,17Z)); PA(20:5(5Z,8Z,11Z,14Z,17Z)/20:4(8Z,11Z,14Z,17Z)-2OH(5S,6R)); PA(20:5(5Z,8Z,11Z,14Z,17Z)/20:5(5Z,8Z,10E,14Z,17Z)-OH(12)); PA(20:5(5Z,8Z,11Z,14Z,17Z)/20:5(5Z,8Z,11Z,14Z,16E)-OH(18)); PA(20:5(5Z,8Z,11Z,14Z,17Z)/20:5(5Z,8Z,11Z,14Z,16E)-OH(18R)); PA(20:5(5Z,8Z,11Z,14Z,17Z)/20:5(5Z,8Z,11Z,14Z,17Z)); PA(20:5(5Z,8Z,11Z,14Z,17Z)/20:5(6E,8Z,11Z,14Z,17Z)-OH(5)); PA(20:5(5Z,8Z,11Z,14Z,17Z)/20:5(7Z,9Z,11E,13E,17Z)-3OH(5,6,15)); PA(20:5(5Z,8Z,11Z,14Z,17Z)/22:0); PA(20:5(5Z,8Z,11Z,14Z,17Z)/22:1(13Z)); PA(20:5(5Z,8Z,11Z,14Z,17Z)/22:2(13Z,16Z)); PA(20:5(5Z,8Z,11Z,14Z,17Z)/22:4(7Z,10Z,13Z,16Z)); PA(20:5(5Z,8Z,11Z,14Z,17Z)/22:5(4Z,7Z,10Z,13Z,16Z)); PA(20:5(5Z,8Z,11Z,14Z,17Z)/22:5(4Z,7Z,10Z,13Z,19Z)-O(16,17)); PA(20:5(5Z,8Z,11Z,14Z,17Z)/22:5(7Z,10Z,13Z,16Z,19Z)); PA(20:5(5Z,8Z,11Z,14Z,17Z)/22:6(4Z,7Z,10Z,12E,16Z,19Z)-OH(14)); PA(20:5(5Z,8Z,11Z,14Z,17Z)/22:6(4Z,7Z,10Z,13E,15E,19Z)-OH(17)); PA(20:5(5Z,8Z,11Z,14Z,17Z)/22:6(4Z,7Z,10Z,13Z,16Z,19Z)); PA(20:5(5Z,8Z,11Z,14Z,17Z)/22:6(4Z,7Z,11E,13Z,15E,19Z)-2OH(10S,17)); PA(20:5(5Z,8Z,11Z,14Z,17Z)/22:6(4Z,8Z,10Z,13Z,16Z,19Z)-OH(7)); PA(20:5(5Z,8Z,11Z,14Z,17Z)/22:6(5Z,7Z,10Z,13Z,16Z,19Z)-OH(4)); PA(20:5(5Z,8Z,11Z,14Z,17Z)/22:6(5Z,8E,10Z,13Z,15E,19Z)-2OH(7S, 17S)); PA(20:5(5Z,8Z,11Z,14Z,17Z)/24:0); PA(20:5(5Z,8Z,11Z,14Z,17Z)/24:1(15Z)); PA(20:5(5Z,8Z,11Z,14Z,17Z)/5-iso PGF2VI); PA(20:5(5Z,8Z,11Z,14Z,17Z)/6 keto-PGF1alpha); PA(20:5(5Z,8Z,11Z,14Z,17Z)/LTE4); PA(20:5(5Z,8Z,11Z,14Z,17Z)/PGD1); PA(20:5(5Z,8Z,11Z,14Z,17Z)/PGD2); PA(20:5(5Z,8Z,11Z,14Z,17Z)/PGE1); PA(20:5(5Z,8Z,11Z,14Z,17Z)/PGE2); PA(20:5(5Z,8Z,11Z,14Z,17Z)/PGF1alpha); PA(20:5(5Z,8Z,11Z,14Z,17Z)/PGF2alpha); PA(20:5(5Z,8Z,11Z,14Z,17Z)/PGJ2); PA(20:5(5Z,8Z,11Z,14Z,17Z)/TXB2); PA(20:5(6E,8Z,11Z,14Z,17Z)-OH(5)/10:0); PA(20:5(6E,8Z,11Z,14Z,17Z)-OH(5)/12:0); PA(20:5(6E,8Z,11Z,14Z,17Z)-OH(5)/13:0); PA(20:5(6E,8Z,11Z,14Z,17Z)-OH(5)/14:0); PA(20:5(6E,8Z,11Z,14Z,17Z)-OH(5)/14:1(9Z)); PA(20:5(6E,8Z,11Z,14Z,17Z)-OH(5)/15:0); PA(20:5(6E,8Z,11Z,14Z,17Z)-OH(5)/16:0); PA(20:5(6E,8Z,11Z,14Z,17Z)-OH(5)/16:1(9Z)); PA(20:5(6E,8Z,11Z,14Z,17Z)-OH(5)/17:0); PA(20:5(6E,8Z,11Z,14Z,17Z)-OH(5)/18:0); PA(20:5(6E,8Z,11Z,14Z,17Z)-OH(5)/18:1(11Z)); PA(20:5(6E,8Z,11Z,14Z,17Z)-OH(5)/18:1(9Z)); PA(20:5(6E,8Z,11Z,14Z,17Z)-OH(5)/18:2(9Z,11Z)); PA(20:5(6E,8Z,11Z,14Z,17Z)-OH(5)/18:2(9Z,12Z)); PA(20:5(6E,8Z,11Z,14Z,17Z)-OH(5)/18:3(6Z,9Z,12Z)); PA(20:5(6E,8Z,11Z,14Z,17Z)-OH(5)/18:3(9Z,12Z,15Z)); PA(20:5(6E,8Z,11Z,14Z,17Z)-OH(5)/18:4(6Z,9Z,12Z,15Z)); PA(20:5(6E,8Z,11Z,14Z,17Z)-OH(5)/19:0); PA(20:5(6E,8Z,11Z,14Z,17Z)-OH(5)/19:2(10Z,13Z)); PA(20:5(6E,8Z,11Z,14Z,17Z)-OH(5)/20:0); PA(20:5(6E,8Z,11Z,14Z,17Z)-OH(5)/20:1(11Z)); PA(20:5(6E,8Z,11Z,14Z,17Z)-OH(5)/20:2(11Z,14Z)); PA(20:5(6E,8Z,11Z,14Z,17Z)-OH(5)/20:3(5Z,8Z,11Z)); PA(20:5(6E,8Z,11Z,14Z,17Z)-OH(5)/20:3(8Z,11Z,14Z)); PA(20:5(6E,8Z,11Z,14Z,17Z)-OH(5)/20:4(5Z,8Z,11Z,14Z)); PA(20:5(6E,8Z,11Z,14Z,17Z)-OH(5)/20:4(8Z,11Z,14Z,17Z)); PA(20:5(6E,8Z,11Z,14Z,17Z)-OH(5)/20:5(5Z,8Z,11Z,14Z,17Z)); PA(20:5(6E,8Z,11Z,14Z,17Z)-OH(5)/21:0); PA(20:5(6E,8Z,11Z,14Z,17Z)-OH(5)/22:0); PA(20:5(6E,8Z,11Z,14Z,17Z)-OH(5)/22:1(13Z)); PA(20:5(6E,8Z,11Z,14Z,17Z)-OH(5)/22:2(13Z,16Z)); PA(20:5(6E,8Z,11Z,14Z,17Z)-OH(5)/22:4(7Z,10Z,13Z,16Z)); PA(20:5(6E,8Z,11Z,14Z,17Z)-OH(5)/22:5(4Z,7Z,10Z,13Z,16Z)); PA(20:5(6E,8Z,11Z,14Z,17Z)-OH(5)/22:5(7Z,10Z,13Z,16Z,19Z)); PA(20:5(6E,8Z,11Z,14Z,17Z)-OH(5)/22:6(4Z,7Z,10Z,13Z,16Z,19Z)); PA(20:5(6E,8Z,11Z,14Z,17Z)-OH(5)/24:0); PA(20:5(6E,8Z,11Z,14Z,17Z)-OH(5)/24:1(15Z)); PA(20:5(6E,8Z,11Z,14Z,17Z)-OH(5)/2:0); PA(20:5(6E,8Z,11Z,14Z,17Z)-OH(5)/8:0); PA(20:5(6E,8Z,11Z,14Z,17Z)-OH(5)/a-13:0); PA(20:5(6E,8Z,11Z,14Z,17Z)-OH(5)/a-15:0); PA(20:5(6E,8Z,11Z,14Z,17Z)-OH(5)/a-17:0); PA(20:5(6E,8Z,11Z,14Z,17Z)-OH(5)/a-21:0); PA(20:5(6E,8Z,11Z,14Z,17Z)-OH(5)/a-25:0); PA(20:5(6E,8Z,11Z,14Z,17Z)-OH(5)/i-12:0); PA(20:5(6E,8Z,11Z,14Z,17Z)-OH(5)/i-13:0); PA(20:5(6E,8Z,11Z,14Z,17Z)-OH(5)/i-14:0); PA(20:5(6E,8Z,11Z,14Z,17Z)-OH(5)/i-15:0); PA(20:5(6E,8Z,11Z,14Z,17Z)-OH(5)/i-16:0); PA(20:5(6E,8Z,11Z,14Z,17Z)-OH(5)/i-17:0); PA(20:5(6E,8Z,11Z,14Z,17Z)-OH(5)/i-18:0); PA(20:5(6E,8Z,11Z,14Z,17Z)-OH(5)/i-19:0); PA(20:5(6E,8Z,11Z,14Z,17Z)-OH(5)/i-20:0); PA(20:5(6E,8Z,11Z,14Z,17Z)-OH(5)/i-21:0); PA(20:5(6E,8Z,11Z,14Z,17Z)-OH(5)/i-22:0); PA(20:5(6E,8Z,11Z,14Z,17Z)-OH(5)/i-24:0); PA(20:5(6E,8Z,11Z,14Z,17Z)-OH(5)/P-16:0); PA(20:5(7Z,9Z,11E,13E,17Z)-3OH(5,6,15)/10:0); PA(20:5(7Z,9Z,11E,13E,17Z)-3OH(5,6,15)/12:0); PA(20:5(7Z,9Z,11E,13E,17Z)-3OH(5,6,15)/13:0); PA(20:5(7Z,9Z,11E,13E,17Z)-3OH(5,6,15)/14:0); PA(20:5(7Z,9Z,11E,13E,17Z)-3OH(5,6,15)/14:1(9Z)); PA(20:5(7Z,9Z,11E,13E,17Z)-3OH(5,6,15)/15:0); PA(20:5(7Z,9Z,11E,13E,17Z)-3OH(5,6,15)/16:0); PA(20:5(7Z,9Z,11E,13E,17Z)-3OH(5,6,15)/16:1(9Z)); PA(20:5(7Z,9Z,11E,13E,17Z)-3OH(5,6,15)/17:0); PA(20:5(7Z,9Z,11E,13E,17Z)-3OH(5,6,15)/18:0); PA(20:5(7Z,9Z,11E,13E,17Z)-3OH(5,6,15)/18:1(11Z)); PA(20:5(7Z,9Z,11E,13E,17Z)-3OH(5,6,15)/18:1(9Z)); PA(20:5(7Z,9Z,11E,13E,17Z)-3OH(5,6,15)/18:2(9Z,11Z)); PA(20:5(7Z,9Z,11E,13E,17Z)-3OH(5,6,15)/18:2(9Z,12Z)); PA(20:5(7Z,9Z,11E,13E,17Z)-3OH(5,6,15)/18:3(6Z,9Z,12Z)); PA(20:5(7Z,9Z,11E,13E,17Z)-3OH(5,6,15)/18:3(9Z,12Z,15Z)); PA(20:5(7Z,9Z,11E,13E,17Z)-3OH(5,6,15)/18:4(6Z,9Z,12Z,15Z)); PA(20:5(7Z,9Z,11E,13E,17Z)-3OH(5,6,15)/19:0); PA(20:5(7Z,9Z,11E,13E,17Z)-3OH(5,6,15)/19:2(10Z,13Z)); PA(20:5(7Z,9Z,11E,13E,17Z)-3OH(5,6,15)/20:0); PA(20:5(7Z,9Z,11E,13E,17Z)-3OH(5,6,15)/20:1(11Z)); PA(20:5(7Z,9Z,11E,13E,17Z)-3OH(5,6,15)/20:2(11Z,14Z)); PA(20:5(7Z,9Z,11E,13E,17Z)-3OH(5,6,15)/20:3(5Z,8Z,11Z)); PA(20:5(7Z,9Z,11E,13E,17Z)-3OH(5,6,15)/20:3(8Z,11Z,14Z)); PA(20:5(7Z,9Z,11E,13E,17Z)-3OH(5,6,15)/20:4(5Z,8Z,11Z,14Z)); PA(20:5(7Z,9Z,11E,13E,17Z)-3OH(5,6,15)/20:4(8Z,11Z,14Z,17Z)); PA(20:5(7Z,9Z,11E,13E,17Z)-3OH(5,6,15)/20:5(5Z,8Z,11Z,14Z,17Z)); PA(20:5(7Z,9Z,11E,13E,17Z)-3OH(5,6,15)/21:0); PA(20:5(7Z,9Z,11E,13E,17Z)-3OH(5,6,15)/22:0); PA(20:5(7Z,9Z,11E,13E,17Z)-3OH(5,6,15)/22:1(13Z)); PA(20:5(7Z,9Z,11E,13E,17Z)-3OH(5,6,15)/22:2(13Z,16Z)); PA(20:5(7Z,9Z,11E,13E,17Z)-3OH(5,6,15)/22:4(7Z,10Z,13Z,16Z)); PA(20:5(7Z,9Z,11E,13E,17Z)-3OH(5,6,15)/22:5(4Z,7Z,10Z,13Z,16Z)); PA(20:5(7Z,9Z,11E,13E,17Z)-3OH(5,6,15)/22:5(7Z,10Z,13Z,16Z,19Z)); PA(20:5(7Z,9Z,11E,13E,17Z)-3OH(5,6,15)/22:6(4Z,7Z,10Z,13Z,16Z,19Z)); PA(20:5(7Z,9Z,11E,13E,17Z)-3OH(5,6,15)/24:0); PA(20:5(7Z,9Z,11E,13E,17Z)-3OH(5,6,15)/24:1(15Z)); PA(20:5(7Z,9Z,11E,13E,17Z)-3OH(5,6,15)/2:0); PA(20:5(7Z,9Z,11E,13E,17Z)-3OH(5,6,15)/8:0); PA(20:5(7Z,9Z,11E,13E,17Z)-3OH(5,6,15)/a-13:0); PA(20:5(7Z,9Z,11E,13E,17Z)-3OH(5,6,15)/a-15:0); PA(20:5(7Z,9Z,11E,13E,17Z)-3OH(5,6,15)/a-17:0); PA(20:5(7Z,9Z,11E,13E,17Z)-3OH(5,6,15)/a-21:0); PA(20:5(7Z,9Z,11E,13E,17Z)-3OH(5,6,15)/a-25:0); PA(20:5(7Z,9Z,11E,13E,17Z)-3OH(5,6,15)/i-12:0); PA(20:5(7Z,9Z,11E,13E,17Z)-3OH(5,6,15)/i-13:0); PA(20:5(7Z,9Z,11E,13E,17Z)-3OH(5,6,15)/i-14:0); PA(20:5(7Z,9Z,11E,13E,17Z)-3OH(5,6,15)/i-15:0); PA(20:5(7Z,9Z,11E,13E,17Z)-3OH(5,6,15)/i-16:0); PA(20:5(7Z,9Z,11E,13E,17Z)-3OH(5,6,15)/i-17:0); PA(20:5(7Z,9Z,11E,13E,17Z)-3OH(5,6,15)/i-18:0); PA(20:5(7Z,9Z,11E,13E,17Z)-3OH(5,6,15)/i-19:0); PA(20:5(7Z,9Z,11E,13E,17Z)-3OH(5,6,15)/i-20:0); PA(20:5(7Z,9Z,11E,13E,17Z)-3OH(5,6,15)/i-21:0); PA(20:5(7Z,9Z,11E,13E,17Z)-3OH(5,6,15)/i-22:0); PA(20:5(7Z,9Z,11E,13E,17Z)-3OH(5,6,15)/i-24:0); PA(20:5(7Z,9Z,11E,13E,17Z)-3OH(5,6,15)/P-16:0); PA(21:0/10:0); PA(21:0/12:0); PA(21:0/13:0); PA(21:0/14:0); PA(21:0/15:0); PA(21:0/16:0); PA(21:0/17:0); PA(21:0/18:0); PA(21:0/18:1(12Z)-2OH(9,10)); PA(21:0/18:1(12Z)-O(9S,10R)); PA(21:0/18:1(9Z)-O(12,13)); PA(21:0/18:2(10E,12Z)+=O(9)); PA(21:0/18:2(9Z,11E)+=O(13)); PA(21:0/18:3(10,12,15)-OH(9)); PA(21:0/18:3(9,11,15)-OH(13)); PA(21:0/19:0); PA(21:0/20:0); PA(21:0/20:3(5Z,11Z,14Z)-O(8,9)); PA(21:0/20:3(5Z,8Z,11Z)-O(14R,15S)); PA(21:0/20:3(5Z,8Z,14Z)-O(11S,12R)); PA(21:0/20:3(6,8,11)-OH(5)); PA(21:0/20:3(8Z,11Z,14Z)-2OH(5,6)); PA(21:0/20:3(8Z,11Z,14Z)-O(5,6)); PA(21:0/20:4(5E,8Z,12Z,14Z)-OH(11R)); PA(21:0/20:4(5Z,7E,11Z,14Z)-OH(9)); PA(21:0/20:4(5Z,8Z,10E,14Z)-OH(12S)); PA(21:0/20:4(5Z,8Z,11Z,13E)+=O(15)); PA(21:0/20:4(5Z,8Z,11Z,13E)-OH(15S)); PA(21:0/20:4(5Z,8Z,11Z,14Z)-OH(16R)); PA(21:0/20:4(5Z,8Z,11Z,14Z)-OH(17)); PA(21:0/20:4(5Z,8Z,11Z,14Z)-OH(18R)); PA(21:0/20:4(5Z,8Z,11Z,14Z)-OH(19S)); PA(21:0/20:4(5Z,8Z,11Z,14Z)-OH(20)); PA(21:0/20:4(6E,8Z,11Z,13E)-2OH(5S,15S)); PA(21:0/20:4(6E,8Z,11Z,14Z)+=O(5)); PA(21:0/20:4(6E,8Z,11Z,14Z)-OH(5S)); PA(21:0/20:4(6Z,8E,10E,14Z)-2OH(5S,12R)); PA(21:0/20:4(7E,9E,11Z,13E)-3OH(5S,6R,15S)); PA(21:0/20:4(8Z,11Z,14Z,17Z)-2OH(5S,6R)); PA(21:0/20:5(5Z,8Z,10E,14Z,17Z)-OH(12)); PA(21:0/20:5(5Z,8Z,11Z,14Z,16E)-OH(18)); PA(21:0/20:5(5Z,8Z,11Z,14Z,16E)-OH(18R)); PA(21:0/20:5(6E,8Z,11Z,14Z,17Z)-OH(5)); PA(21:0/20:5(7Z,9Z,11E,13E,17Z)-3OH(5,6,15)); PA(21:0/21:0); PA(21:0/22:0); PA(21:0/22:5(4Z,7Z,10Z,13Z,19Z)-O(16,17)); PA(21:0/22:6(4Z,7Z,10Z,12E,16Z,19Z)-OH(14)); PA(21:0/22:6(4Z,7Z,11E,13Z,15E,19Z)-2OH(10S,17)); PA(21:0/22:6(4Z,8Z,10Z,13Z,16Z,19Z)-OH(7)); PA(21:0/22:6(5Z,7Z,10Z,13Z,16Z,19Z)-OH(4)); PA(21:0/22:6(5Z,8E,10Z,13Z,15E,19Z)-2OH(7S, 17S)); PA(21:0/5-iso PGF2VI); PA(21:0/6 keto-PGF1alpha); PA(21:0/8:0); PA(21:0/a-13:0); PA(21:0/a-15:0); PA(21:0/a-17:0); PA(21:0/a-21:0); PA(21:0/a-25:0); PA(21:0/i-12:0); PA(21:0/i-13:0); PA(21:0/i-14:0); PA(21:0/i-15:0); PA(21:0/i-16:0); PA(21:0/i-17:0); PA(21:0/i-18:0); PA(21:0/i-19:0); PA(21:0/i-20:0); PA(21:0/i-21:0); PA(21:0/i-22:0); PA(21:0/i-24:0); PA(21:0/LTE4); PA(21:0/PGD1); PA(21:0/PGD2); PA(21:0/PGE1); PA(21:0/PGE2); PA(21:0/PGF1alpha); PA(21:0/PGF2alpha); PA(21:0/PGJ2); PA(21:0/TXB2); PA(22:0/10:0); PA(22:0/12:0); PA(22:0/13:0); PA(22:0/14:0); PA(22:0/14:1(9Z)); PA(22:0/15:0); PA(22:0/16:0); PA(22:0/16:1(9Z)); PA(22:0/17:0); PA(22:0/18:0); PA(22:0/18:1(11Z)); PA(22:0/18:1(12Z)-2OH(9,10)); PA(22:0/18:1(12Z)-O(9S,10R)); PA(22:0/18:1(9Z)); PA(22:0/18:1(9Z)-O(12,13)); PA(22:0/18:2(10E,12Z)+=O(9)); PA(22:0/18:2(9Z,11E)+=O(13)); PA(22:0/18:2(9Z,12Z)); PA(22:0/18:3(10,12,15)-OH(9)); PA(22:0/18:3(6Z,9Z,12Z)); PA(22:0/18:3(9,11,15)-OH(13)); PA(22:0/18:3(9Z,12Z,15Z)); PA(22:0/18:4(6Z,9Z,12Z,15Z)); PA(22:0/19:0); PA(22:0/20:0); PA(22:0/20:1(11Z)); PA(22:0/20:2(11Z,14Z)); PA(22:0/20:3(5Z,11Z,14Z)-O(8,9)); PA(22:0/20:3(5Z,8Z,11Z)); PA(22:0/20:3(5Z,8Z,11Z)-O(14R,15S)); PA(22:0/20:3(5Z,8Z,14Z)-O(11S,12R)); PA(22:0/20:3(6,8,11)-OH(5)); PA(22:0/20:3(8Z,11Z,14Z)); PA(22:0/20:3(8Z,11Z,14Z)-2OH(5,6)); PA(22:0/20:3(8Z,11Z,14Z)-O(5,6)); PA(22:0/20:4(5E,8Z,12Z,14Z)-OH(11R)); PA(22:0/20:4(5Z,7E,11Z,14Z)-OH(9)); PA(22:0/20:4(5Z,8Z,10E,14Z)-OH(12S)); PA(22:0/20:4(5Z,8Z,11Z,13E)+=O(15)); PA(22:0/20:4(5Z,8Z,11Z,13E)-OH(15S)); PA(22:0/20:4(5Z,8Z,11Z,14Z)); PA(22:0/20:4(5Z,8Z,11Z,14Z)-OH(16R)); PA(22:0/20:4(5Z,8Z,11Z,14Z)-OH(17)); PA(22:0/20:4(5Z,8Z,11Z,14Z)-OH(18R)); PA(22:0/20:4(5Z,8Z,11Z,14Z)-OH(19S)); PA(22:0/20:4(5Z,8Z,11Z,14Z)-OH(20)); PA(22:0/20:4(6E,8Z,11Z,13E)-2OH(5S,15S)); PA(22:0/20:4(6E,8Z,11Z,14Z)+=O(5)); PA(22:0/20:4(6E,8Z,11Z,14Z)-OH(5S)); PA(22:0/20:4(6Z,8E,10E,14Z)-2OH(5S,12R)); PA(22:0/20:4(7E,9E,11Z,13E)-3OH(5S,6R,15S)); PA(22:0/20:4(8Z,11Z,14Z,17Z)); PA(22:0/20:4(8Z,11Z,14Z,17Z)-2OH(5S,6R)); PA(22:0/20:5(5Z,8Z,10E,14Z,17Z)-OH(12)); PA(22:0/20:5(5Z,8Z,11Z,14Z,16E)-OH(18)); PA(22:0/20:5(5Z,8Z,11Z,14Z,16E)-OH(18R)); PA(22:0/20:5(5Z,8Z,11Z,14Z,17Z)); PA(22:0/20:5(6E,8Z,11Z,14Z,17Z)-OH(5)); PA(22:0/20:5(7Z,9Z,11E,13E,17Z)-3OH(5,6,15)); PA(22:0/21:0); PA(22:0/22:0); PA(22:0/22:1(13Z)); PA(22:0/22:2(13Z,16Z)); PA(22:0/22:4(7Z,10Z,13Z,16Z)); PA(22:0/22:5(4Z,7Z,10Z,13Z,16Z)); PA(22:0/22:5(4Z,7Z,10Z,13Z,19Z)-O(16,17)); PA(22:0/22:5(7Z,10Z,13Z,16Z,19Z)); PA(22:0/22:6(4Z,7Z,10Z,12E,16Z,19Z)-OH(14)); PA(22:0/22:6(4Z,7Z,10Z,13E,15E,19Z)-OH(17)); PA(22:0/22:6(4Z,7Z,10Z,13Z,16Z,19Z)); PA(22:0/22:6(4Z,7Z,11E,13Z,15E,19Z)-2OH(10S,17)); PA(22:0/22:6(4Z,8Z,10Z,13Z,16Z,19Z)-OH(7)); PA(22:0/22:6(5Z,7Z,10Z,13Z,16Z,19Z)-OH(4)); PA(22:0/22:6(5Z,8E,10Z,13Z,15E,19Z)-2OH(7S, 17S)); PA(22:0/24:0); PA(22:0/24:1(15Z)); PA(22:0/5-iso PGF2VI); PA(22:0/6 keto-PGF1alpha); PA(22:0/8:0); PA(22:0/a-13:0); PA(22:0/a-15:0); PA(22:0/a-17:0); PA(22:0/a-21:0); PA(22:0/a-25:0); PA(22:0/i-12:0); PA(22:0/i-13:0); PA(22:0/i-14:0); PA(22:0/i-15:0); PA(22:0/i-16:0); PA(22:0/i-17:0); PA(22:0/i-18:0); PA(22:0/i-19:0); PA(22:0/i-20:0); PA(22:0/i-21:0); PA(22:0/i-22:0); PA(22:0/i-24:0); PA(22:0/LTE4); PA(22:0/PGD1); PA(22:0/PGD2); PA(22:0/PGE1); PA(22:0/PGE2); PA(22:0/PGF1alpha); PA(22:0/PGF2alpha); PA(22:0/PGJ2); PA(22:0/TXB2); PA(22:1(13Z)/14:0); PA(22:1(13Z)/14:1(9Z)); PA(22:1(13Z)/15:0); PA(22:1(13Z)/16:0); PA(22:1(13Z)/16:1(9Z)); PA(22:1(13Z)/18:0); PA(22:1(13Z)/18:1(11Z)); PA(22:1(13Z)/18:1(12Z)-2OH(9,10)); PA(22:1(13Z)/18:1(12Z)-O(9S,10R)); PA(22:1(13Z)/18:1(9Z)); PA(22:1(13Z)/18:1(9Z)-O(12,13)); PA(22:1(13Z)/18:2(10E,12Z)+=O(9)); PA(22:1(13Z)/18:2(9Z,11E)+=O(13)); PA(22:1(13Z)/18:2(9Z,12Z)); PA(22:1(13Z)/18:3(10,12,15)-OH(9)); PA(22:1(13Z)/18:3(6Z,9Z,12Z)); PA(22:1(13Z)/18:3(9,11,15)-OH(13)); PA(22:1(13Z)/18:3(9Z,12Z,15Z)); PA(22:1(13Z)/18:4(6Z,9Z,12Z,15Z)); PA(22:1(13Z)/19:2(10Z,13Z)); PA(22:1(13Z)/20:0); PA(22:1(13Z)/20:1(11Z)); PA(22:1(13Z)/20:2(11Z,14Z)); PA(22:1(13Z)/20:3(5Z,11Z,14Z)-O(8,9)); PA(22:1(13Z)/20:3(5Z,8Z,11Z)); PA(22:1(13Z)/20:3(5Z,8Z,11Z)-O(14R,15S)); PA(22:1(13Z)/20:3(5Z,8Z,14Z)-O(11S,12R)); PA(22:1(13Z)/20:3(6,8,11)-OH(5)); PA(22:1(13Z)/20:3(8Z,11Z,14Z)); PA(22:1(13Z)/20:3(8Z,11Z,14Z)-2OH(5,6)); PA(22:1(13Z)/20:3(8Z,11Z,14Z)-O(5,6)); PA(22:1(13Z)/20:4(5E,8Z,12Z,14Z)-OH(11R)); PA(22:1(13Z)/20:4(5Z,7E,11Z,14Z)-OH(9)); PA(22:1(13Z)/20:4(5Z,8Z,10E,14Z)-OH(12S)); PA(22:1(13Z)/20:4(5Z,8Z,11Z,13E)+=O(15)); PA(22:1(13Z)/20:4(5Z,8Z,11Z,13E)-OH(15S)); PA(22:1(13Z)/20:4(5Z,8Z,11Z,14Z)); PA(22:1(13Z)/20:4(5Z,8Z,11Z,14Z)-OH(16R)); PA(22:1(13Z)/20:4(5Z,8Z,11Z,14Z)-OH(17)); PA(22:1(13Z)/20:4(5Z,8Z,11Z,14Z)-OH(18R)); PA(22:1(13Z)/20:4(5Z,8Z,11Z,14Z)-OH(19S)); PA(22:1(13Z)/20:4(5Z,8Z,11Z,14Z)-OH(20)); PA(22:1(13Z)/20:4(6E,8Z,11Z,13E)-2OH(5S,15S)); PA(22:1(13Z)/20:4(6E,8Z,11Z,14Z)+=O(5)); PA(22:1(13Z)/20:4(6E,8Z,11Z,14Z)-OH(5S)); PA(22:1(13Z)/20:4(6Z,8E,10E,14Z)-2OH(5S,12R)); PA(22:1(13Z)/20:4(7E,9E,11Z,13E)-3OH(5S,6R,15S)); PA(22:1(13Z)/20:4(8Z,11Z,14Z,17Z)); PA(22:1(13Z)/20:4(8Z,11Z,14Z,17Z)-2OH(5S,6R)); PA(22:1(13Z)/20:5(5Z,8Z,10E,14Z,17Z)-OH(12)); PA(22:1(13Z)/20:5(5Z,8Z,11Z,14Z,16E)-OH(18)); PA(22:1(13Z)/20:5(5Z,8Z,11Z,14Z,16E)-OH(18R)); PA(22:1(13Z)/20:5(5Z,8Z,11Z,14Z,17Z)); PA(22:1(13Z)/20:5(6E,8Z,11Z,14Z,17Z)-OH(5)); PA(22:1(13Z)/20:5(7Z,9Z,11E,13E,17Z)-3OH(5,6,15)); PA(22:1(13Z)/22:0); PA(22:1(13Z)/22:1(13Z)); PA(22:1(13Z)/22:2(13Z,16Z)); PA(22:1(13Z)/22:4(7Z,10Z,13Z,16Z)); PA(22:1(13Z)/22:5(4Z,7Z,10Z,13Z,16Z)); PA(22:1(13Z)/22:5(4Z,7Z,10Z,13Z,19Z)-O(16,17)); PA(22:1(13Z)/22:5(7Z,10Z,13Z,16Z,19Z)); PA(22:1(13Z)/22:6(4Z,7Z,10Z,12E,16Z,19Z)-OH(14)); PA(22:1(13Z)/22:6(4Z,7Z,10Z,13E,15E,19Z)-OH(17)); PA(22:1(13Z)/22:6(4Z,7Z,10Z,13Z,16Z,19Z)); PA(22:1(13Z)/22:6(4Z,7Z,11E,13Z,15E,19Z)-2OH(10S,17)); PA(22:1(13Z)/22:6(4Z,8Z,10Z,13Z,16Z,19Z)-OH(7)); PA(22:1(13Z)/22:6(5Z,7Z,10Z,13Z,16Z,19Z)-OH(4)); PA(22:1(13Z)/22:6(5Z,8E,10Z,13Z,15E,19Z)-2OH(7S, 17S)); PA(22:1(13Z)/24:0); PA(22:1(13Z)/24:1(15Z)); PA(22:1(13Z)/5-iso PGF2VI); PA(22:1(13Z)/6 keto-PGF1alpha); PA(22:1(13Z)/LTE4); PA(22:1(13Z)/PGD1); PA(22:1(13Z)/PGD2); PA(22:1(13Z)/PGE1); PA(22:1(13Z)/PGE2); PA(22:1(13Z)/PGF1alpha); PA(22:1(13Z)/PGF2alpha); PA(22:1(13Z)/PGJ2); PA(22:1(13Z)/TXB2); PA(22:2(13Z,16Z)/14:0); PA(22:2(13Z,16Z)/14:1(9Z)); PA(22:2(13Z,16Z)/15:0); PA(22:2(13Z,16Z)/16:0); PA(22:2(13Z,16Z)/16:1(9Z)); PA(22:2(13Z,16Z)/18:0); PA(22:2(13Z,16Z)/18:1(11Z)); PA(22:2(13Z,16Z)/18:1(12Z)-2OH(9,10)); PA(22:2(13Z,16Z)/18:1(12Z)-O(9S,10R)); PA(22:2(13Z,16Z)/18:1(9Z)); PA(22:2(13Z,16Z)/18:1(9Z)-O(12,13)); PA(22:2(13Z,16Z)/18:2(10E,12Z)+=O(9)); PA(22:2(13Z,16Z)/18:2(9Z,11E)+=O(13)); PA(22:2(13Z,16Z)/18:2(9Z,12Z)); PA(22:2(13Z,16Z)/18:3(10,12,15)-OH(9)); PA(22:2(13Z,16Z)/18:3(6Z,9Z,12Z)); PA(22:2(13Z,16Z)/18:3(9,11,15)-OH(13)); PA(22:2(13Z,16Z)/18:3(9Z,12Z,15Z)); PA(22:2(13Z,16Z)/18:4(6Z,9Z,12Z,15Z)); PA(22:2(13Z,16Z)/20:0); PA(22:2(13Z,16Z)/20:1(11Z)); PA(22:2(13Z,16Z)/20:2(11Z,14Z)); PA(22:2(13Z,16Z)/20:3(5Z,11Z,14Z)-O(8,9)); PA(22:2(13Z,16Z)/20:3(5Z,8Z,11Z)); PA(22:2(13Z,16Z)/20:3(5Z,8Z,11Z)-O(14R,15S)); PA(22:2(13Z,16Z)/20:3(5Z,8Z,14Z)-O(11S,12R)); PA(22:2(13Z,16Z)/20:3(6,8,11)-OH(5)); PA(22:2(13Z,16Z)/20:3(8Z,11Z,14Z)); PA(22:2(13Z,16Z)/20:3(8Z,11Z,14Z)-2OH(5,6))